Pathway: Metabolic pathways - Paenibacillus sp. lzh-N1 (part 1 of 3)
KEGG pathway plzh01100
Organism: Paenibacillus sp. lzh-N1 (Prokaryotes > Bacteria > Bacilli > Paenibacillus)
The steps and any description are KEGG's general ones. This genome's genes are matched to them by orthology.
Only part of this genome's gene assignments is listed here.
Class: Pathway map

## Fatty acid biosynthesis, elongation (module M00083, complete in this genome)
1) Acetyl-[acyl-carrier protein] + Malonyl-[acyl-carrier protein] <=> Acetoacetyl-[acp]. Acetyl-[acyl-carrier protein] + Malonyl-[acyl-carrier protein] <=> Acetoacetyl-[acp] + CO2 + Acyl-carrier protein (R04355, EC 2.3.1.179). Catalysed by 3-oxoacyl-[acyl-carrier-protein] synthase II: fabF (C0638_07345), fabF (C0638_23465), fabF (C0638_23980).
2) Acetoacetyl-[acp] <=> (3R)-3-Hydroxybutanoyl-[acyl-carrier protein]. (3R)-3-Hydroxybutanoyl-[acyl-carrier protein] + NADP+ <=> Acetoacetyl-[acp] + NADPH + H+ (R04533, EC 1.1.1.100). Catalysed by 3-oxoacyl-[acyl-carrier protein] reductase: C0638_08475, C0638_19825.
3) (3R)-3-Hydroxybutanoyl-[acyl-carrier protein] <=> But-2-enoyl-[acyl-carrier protein]. Reaction R04428.
4) But-2-enoyl-[acyl-carrier protein] <=> Butyryl-[acp]. Butyryl-[acp] + NAD+ <=> But-2-enoyl-[acyl-carrier protein] + NADH + H+ (R04429, EC 1.3.1.9). Catalysed by enoyl-[acyl-carrier protein] reductase / trans-2-enoyl-CoA reductase (NAD+): C0638_14920, C0638_24430.
5) Butyryl-[acp] + Malonyl-[acyl-carrier protein] <=> 3-Oxohexanoyl-[acp]. Butyryl-[acp] + Malonyl-[acyl-carrier protein] <=> 3-Oxohexanoyl-[acp] + CO2 + Acyl-carrier protein (R04952, EC 2.3.1.179). Catalysed by 3-oxoacyl-[acyl-carrier-protein] synthase II: fabF.
6) 3-Oxohexanoyl-[acp] <=> (3R)-3-Hydroxyhexanoyl-[acyl-carrier protein]. (3R)-3-Hydroxyhexanoyl-[acyl-carrier protein] + NADP+ <=> 3-Oxohexanoyl-[acp] + NADPH + H+ (R04953, EC 1.1.1.100). Catalysed by 3-oxoacyl-[acyl-carrier protein] reductase: C0638_08475, C0638_19825.
7) (3R)-3-Hydroxyhexanoyl-[acyl-carrier protein] <=> trans-Hex-2-enoyl-[acp]. Reaction R04954.
8) trans-Hex-2-enoyl-[acp] <=> Hexanoyl-[acp]. Hexanoyl-[acp] + NAD+ <=> trans-Hex-2-enoyl-[acp] + NADH + H+ (R04955, EC 1.3.1.9). Catalysed by enoyl-[acyl-carrier protein] reductase / trans-2-enoyl-CoA reductase (NAD+): C0638_14920, C0638_24430.
9) Hexanoyl-[acp] + Malonyl-[acyl-carrier protein] <=> 3-Oxooctanoyl-[acp]. Hexanoyl-[acp] + Malonyl-[acyl-carrier protein] <=> 3-Oxooctanoyl-[acp] + CO2 + Acyl-carrier protein (R04957, EC 2.3.1.179). Catalysed by 3-oxoacyl-[acyl-carrier-protein] synthase II: fabF.
10) 3-Oxooctanoyl-[acp] <=> (3R)-3-Hydroxyoctanoyl-[acyl-carrier protein]. (3R)-3-Hydroxyoctanoyl-[acyl-carrier protein] + NADP+ <=> 3-Oxooctanoyl-[acp] + NADPH + H+ (R04536, EC 1.1.1.100). Catalysed by 3-oxoacyl-[acyl-carrier protein] reductase: C0638_08475, C0638_19825.
11) (3R)-3-Hydroxyoctanoyl-[acyl-carrier protein] <=> trans-Oct-2-enoyl-[acp]. Reaction R04537.
12) trans-Oct-2-enoyl-[acp] <=> Octanoyl-[acp]. Octanoyl-[acp] + NAD+ <=> trans-Oct-2-enoyl-[acp] + NADH + H+ (R04958, EC 1.3.1.9). Catalysed by enoyl-[acyl-carrier protein] reductase / trans-2-enoyl-CoA reductase (NAD+): C0638_14920, C0638_24430.
13) Octanoyl-[acp] + Malonyl-[acyl-carrier protein] <=> 3-Oxodecanoyl-[acp]. Octanoyl-[acp] + Malonyl-[acyl-carrier protein] <=> 3-Oxodecanoyl-[acp] + CO2 + Acyl-carrier protein (R04960, EC 2.3.1.179). Catalysed by 3-oxoacyl-[acyl-carrier-protein] synthase II: fabF.
14) 3-Oxodecanoyl-[acp] <=> (3R)-3-Hydroxydecanoyl-[acyl-carrier protein]. (3R)-3-Hydroxydecanoyl-[acyl-carrier protein] + NADP+ <=> 3-Oxodecanoyl-[acp] + NADPH (R04534, EC 1.1.1.100). Catalysed by 3-oxoacyl-[acyl-carrier protein] reductase: C0638_08475, C0638_19825.
15) (3R)-3-Hydroxydecanoyl-[acyl-carrier protein] <=> trans-Dec-2-enoyl-[acp]. Reaction R04535.
16) trans-Dec-2-enoyl-[acp] <=> Decanoyl-[acp]. Decanoyl-[acp] + NAD+ <=> trans-Dec-2-enoyl-[acp] + NADH + H+ (R04961, EC 1.3.1.9). Catalysed by enoyl-[acyl-carrier protein] reductase / trans-2-enoyl-CoA reductase (NAD+): C0638_14920, C0638_24430.
17) Decanoyl-[acp] + Malonyl-[acyl-carrier protein] <=> 3-Oxododecanoyl-[acp]. Decanoyl-[acp] + Malonyl-[acyl-carrier protein] <=> 3-Oxododecanoyl-[acp] + CO2 + Acyl-carrier protein (R04963, EC 2.3.1.179). Catalysed by 3-oxoacyl-[acyl-carrier-protein] synthase II: fabF.
18) 3-Oxododecanoyl-[acp] <=> (3R)-3-Hydroxydodecanoyl-[acyl-carrier protein]. (3R)-3-Hydroxydodecanoyl-[acyl-carrier protein] + NADP+ <=> 3-Oxododecanoyl-[acp] + NADPH + H+ (R04964, EC 1.1.1.100). Catalysed by 3-oxoacyl-[acyl-carrier protein] reductase: C0638_08475, C0638_19825.
19) (3R)-3-Hydroxydodecanoyl-[acyl-carrier protein] <=> trans-Dodec-2-enoyl-[acp]. Reaction R04965.
20) trans-Dodec-2-enoyl-[acp] <=> Dodecanoyl-[acyl-carrier protein]. Dodecanoyl-[acyl-carrier protein] + NAD+ <=> trans-Dodec-2-enoyl-[acp] + NADH + H+ (R04724, EC 1.3.1.9). Catalysed by enoyl-[acyl-carrier protein] reductase / trans-2-enoyl-CoA reductase (NAD+): C0638_14920, C0638_24430.
21) Dodecanoyl-[acyl-carrier protein] + Malonyl-[acyl-carrier protein] <=> 3-Oxotetradecanoyl-[acp]. Dodecanoyl-[acyl-carrier protein] + Malonyl-[acyl-carrier protein] <=> 3-Oxotetradecanoyl-[acp] + CO2 + Acyl-carrier protein (R04726, EC 2.3.1.179). Catalysed by 3-oxoacyl-[acyl-carrier-protein] synthase II: fabF.
22) 3-Oxotetradecanoyl-[acp] <=> (3R)-3-Hydroxytetradecanoyl-[acyl-carrier protein]. (3R)-3-Hydroxytetradecanoyl-[acyl-carrier protein] + NADP+ <=> 3-Oxotetradecanoyl-[acp] + NADPH + H+ (R04566, EC 1.1.1.100). Catalysed by 3-oxoacyl-[acyl-carrier protein] reductase: C0638_08475, C0638_19825.
23) (3R)-3-Hydroxytetradecanoyl-[acyl-carrier protein] <=> trans-Tetradec-2-enoyl-[acp]. Reaction R04568.
24) trans-Tetradec-2-enoyl-[acp] <=> Tetradecanoyl-[acp]. Tetradecanoyl-[acp] + NAD+ <=> trans-Tetradec-2-enoyl-[acp] + NADH + H+ (R04966, EC 1.3.1.9). Catalysed by enoyl-[acyl-carrier protein] reductase / trans-2-enoyl-CoA reductase (NAD+): C0638_14920, C0638_24430.
25) Tetradecanoyl-[acp] + Malonyl-[acyl-carrier protein] <=> 3-Oxohexadecanoyl-[acp]. Tetradecanoyl-[acp] + Malonyl-[acyl-carrier protein] <=> 3-Oxohexadecanoyl-[acp] + CO2 + Acyl-carrier protein (R04968, EC 2.3.1.179). Catalysed by 3-oxoacyl-[acyl-carrier-protein] synthase II: fabF.
26) 3-Oxohexadecanoyl-[acp] <=> (3R)-3-Hydroxypalmitoyl-[acyl-carrier protein]. (3R)-3-Hydroxypalmitoyl-[acyl-carrier protein] + NADP+ <=> 3-Oxohexadecanoyl-[acp] + NADPH + H+ (R04543, EC 1.1.1.100). Catalysed by 3-oxoacyl-[acyl-carrier protein] reductase: C0638_08475, C0638_19825.
27) (3R)-3-Hydroxypalmitoyl-[acyl-carrier protein] <=> trans-Hexadec-2-enoyl-[acp]. Reaction R04544.
28) trans-Hexadec-2-enoyl-[acp] <=> Hexadecanoyl-[acp]. Hexadecanoyl-[acp] + NAD+ <=> trans-Hexadec-2-enoyl-[acp] + NADH + H+ (R04969, EC 1.3.1.9). Catalysed by enoyl-[acyl-carrier protein] reductase / trans-2-enoyl-CoA reductase (NAD+): C0638_14920, C0638_24430.

## PreQ1 biosynthesis, GTP => 7-Aminomethyl-7-deazaguanine (module M00988, complete in this genome)
1) GTP <=> Formamidopyrimidine nucleoside triphosphate. GTP + H2O <=> Formamidopyrimidine nucleoside triphosphate (R00428, EC 3.5.4.16). Catalysed by GTP cyclohydrolase IA: folE (C0638_03980).
2) Formamidopyrimidine nucleoside triphosphate <=> 2,5-Diaminopyrimidine nucleoside triphosphate. Formamidopyrimidine nucleoside triphosphate + H2O <=> 2,5-Diaminopyrimidine nucleoside triphosphate + Formate (R05046, EC 3.5.4.16). Catalysed by GTP cyclohydrolase IA: folE.
3) 2,5-Diaminopyrimidine nucleoside triphosphate <=> 2,5-Diamino-6-(5'-triphosphoryl-3',4'-trihydroxy-2'-oxopentyl)-amino-4-oxopyrimidine (R05048, EC 3.5.4.16). Catalysed by GTP cyclohydrolase IA: folE.
4) 2,5-Diamino-6-(5'-triphosphoryl-3',4'-trihydroxy-2'-oxopentyl)-amino-4-oxopyrimidine <=> 7,8-Dihydroneopterin 3'-triphosphate. 7,8-Dihydroneopterin 3'-triphosphate + H2O <=> 2,5-Diamino-6-(5'-triphosphoryl-3',4'-trihydroxy-2'-oxopentyl)-amino-4-oxopyrimidine (R04639, EC 3.5.4.16). Catalysed by GTP cyclohydrolase IA: folE.
5) 7,8-Dihydroneopterin 3'-triphosphate <=> 6-Carboxy-5,6,7,8-tetrahydropterin. 7,8-Dihydroneopterin 3'-triphosphate + H2O <=> 6-Carboxy-5,6,7,8-tetrahydropterin + Acetaldehyde + Triphosphate (R09959, EC 4.1.2.50). Catalysed by 6-pyruvoyltetrahydropterin/6-carboxytetrahydropterin synthase: queD (C0638_02250).
6) 6-Carboxy-5,6,7,8-tetrahydropterin <=> 7-Carboxy-7-carbaguanine. 6-Carboxy-5,6,7,8-tetrahydropterin <=> 7-Carboxy-7-carbaguanine + Ammonia (R10002, EC 4.3.99.3). Catalysed by 7-carboxy-7-deazaguanine synthase: queE (C0638_02255).
7) 7-Carboxy-7-carbaguanine <=> 7-Cyano-7-carbaguanine. 2 ATP + Ammonia + 7-Carboxy-7-carbaguanine <=> 2 AMP + 2 Diphosphate + 7-Cyano-7-carbaguanine (R09978, EC 6.3.4.20). Catalysed by 7-cyano-7-deazaguanine synthase: queC (C0638_02245).
8) 7-Cyano-7-carbaguanine <=> 7-Aminomethyl-7-carbaguanine. Reaction R07605.

## Valine/isoleucine biosynthesis, pyruvate => valine / 2-oxobutanoate => isoleucine (module M00019, complete in this genome)
1) Pyruvate <=> (S)-2-Acetolactate. (S)-2-Acetolactate + CO2 <=> 2 Pyruvate (R00226, EC 2.2.1.6). Catalysed by acetolactate synthase I/II/III large subunit: ilvB (C0638_00595).
2) (S)-2-Acetolactate => 3-Hydroxy-3-methyl-2-oxobutanoic acid. Reaction R05071.
3) 3-Hydroxy-3-methyl-2-oxobutanoic acid => (R)-2,3-Dihydroxy-3-methylbutanoate. Reaction R04440.
4) (R)-2,3-Dihydroxy-3-methylbutanoate <=> 3-Methyl-2-oxobutanoic acid. (R)-2,3-Dihydroxy-3-methylbutanoate <=> 3-Methyl-2-oxobutanoic acid + H2O (R04441, EC 4.2.1.9). Catalysed by dihydroxy-acid dehydratase: ilvD (C0638_14510).
5) 3-Methyl-2-oxobutanoic acid <=> L-Valine. L-Valine + 2-Oxoglutarate <=> 3-Methyl-2-oxobutanoic acid + L-Glutamate (R01214, EC 2.6.1.42). Catalysed by branched-chain amino acid aminotransferase: ilvE (C0638_14155).
6) New starting compound: 2-Oxobutanoate <=> (S)-2-Aceto-2-hydroxybutanoate. Pyruvate + 2-Oxobutanoate <=> (S)-2-Aceto-2-hydroxybutanoate + CO2 (R08648, EC 2.2.1.6). Catalysed by acetolactate synthase I/II/III large subunit: ilvB.
7) (S)-2-Aceto-2-hydroxybutanoate => (R)-3-Hydroxy-3-methyl-2-oxopentanoate. Reaction R05069.
8) (R)-3-Hydroxy-3-methyl-2-oxopentanoate => (R)-2,3-Dihydroxy-3-methylpentanoate. Reaction R05068.
9) (R)-2,3-Dihydroxy-3-methylpentanoate <=> (S)-3-Methyl-2-oxopentanoic acid. (R)-2,3-Dihydroxy-3-methylpentanoate <=> (S)-3-Methyl-2-oxopentanoic acid + H2O (R05070, EC 4.2.1.9). Catalysed by dihydroxy-acid dehydratase: ilvD.
10) (S)-3-Methyl-2-oxopentanoic acid <=> L-Isoleucine. L-Isoleucine + 2-Oxoglutarate <=> (S)-3-Methyl-2-oxopentanoic acid + L-Glutamate (R02199, EC 2.6.1.42). Catalysed by branched-chain amino acid aminotransferase: ilvE.

## Glycolysis (Embden-Meyerhof pathway), glucose => pyruvate (module M00001, complete in this genome)
1) alpha-D-Glucose <=> alpha-D-Glucose 6-phosphate. Reaction R01786 or R02189 or R09085.
2) alpha-D-Glucose 6-phosphate <=> D-Fructose 6-phosphate. Reaction R13199.
3) D-Fructose 6-phosphate <=> D-Fructose 1,6-bisphosphate. ATP + D-Fructose 6-phosphate <=> ADP + D-Fructose 1,6-bisphosphate (R00756, EC 2.7.1.11). Catalysed by 6-phosphofructokinase 1: pfkA (C0638_24220).
4) D-Fructose 1,6-bisphosphate <=> Glycerone phosphate + D-Glyceraldehyde 3-phosphate (R01068, EC 4.1.2.13). Catalysed by fructose-bisphosphate aldolase, class II: fba (C0638_07035).
5) Glycerone phosphate <=> D-Glyceraldehyde 3-phosphate. Reaction R01015.
6) D-Glyceraldehyde 3-phosphate <=> 3-Phospho-D-glyceroyl phosphate. D-Glyceraldehyde 3-phosphate + Orthophosphate + NAD+ <=> 3-Phospho-D-glyceroyl phosphate + NADH + H+ (R01061, EC 1.2.1.12). Catalysed by glyceraldehyde 3-phosphate dehydrogenase (phosphorylating): gap (C0638_06775).
7) 3-Phospho-D-glyceroyl phosphate <=> 3-Phospho-D-glycerate. ATP + 3-Phospho-D-glycerate <=> ADP + 3-Phospho-D-glyceroyl phosphate (R01512, EC 2.7.2.3). Catalysed by phosphoglycerate kinase: pgk (C0638_06770).
8) 3-Phospho-D-glycerate <=> 2-Phospho-D-glycerate. 2-Phospho-D-glycerate <=> 3-Phospho-D-glycerate (R01518, EC 5.4.2.11). Catalysed by 2,3-bisphosphoglycerate-dependent phosphoglycerate mutase: C0638_09005.
9) 2-Phospho-D-glycerate <=> Phosphoenolpyruvate. Reaction R00658.
10) Phosphoenolpyruvate <=> Pyruvate. ATP + Pyruvate <=> ADP + Phosphoenolpyruvate (R00200, EC 2.7.1.40). Catalysed by pyruvate kinase: pyk (C0638_06235), pyk (C0638_24860).

## Formaldehyde assimilation, ribulose monophosphate pathway (module M00345, complete in this genome)
1) D-Ribulose 5-phosphate + Formaldehyde <=> D-arabino-Hex-3-ulose 6-phosphate (R05338, EC 4.1.2.43). Catalysed by 3-hexulose-6-phosphate synthase: hxlA (C0638_08975).
2) D-arabino-Hex-3-ulose 6-phosphate <=> D-Fructose 6-phosphate (R05339, EC 5.3.1.27). Catalysed by 6-phospho-3-hexuloisomerase: hxlB (C0638_08970).
3) D-Fructose 6-phosphate <=> D-Fructose 1,6-bisphosphate. Reaction R00756 (pfkA), as in step 3 of module M00001.
4) D-Fructose 1,6-bisphosphate <=> D-Glyceraldehyde 3-phosphate. Reaction R01068 (fba), as in step 4 of module M00001.

## Citrate cycle, second carbon oxidation, 2-oxoglutarate => oxaloacetate (module M00011, complete in this genome)
1) 2-Oxoglutarate + Enzyme N6-(lipoyl)lysine => [Dihydrolipoyllysine-residue succinyltransferase] S-succinyldihydrolipoyllysine. Reaction R00621 then R03316 or R01700.
2) [Dihydrolipoyllysine-residue succinyltransferase] S-succinyldihydrolipoyllysine => Succinyl-CoA + Enzyme N6-(dihydrolipoyl)lysine. Reaction R02570.
3) Enzyme N6-(dihydrolipoyl)lysine <=> Enzyme N6-(lipoyl)lysine. Enzyme N6-(dihydrolipoyl)lysine + NAD+ <=> Enzyme N6-(lipoyl)lysine + NADH + H+ (R07618, EC 1.8.1.4). Catalysed by dihydrolipoyl dehydrogenase: lpdA (C0638_18075), lpdA (C0638_19545).
4) Succinyl-CoA <=> Succinate. ATP + Succinate + CoA <=> ADP + Orthophosphate + Succinyl-CoA (R00405, EC 6.2.1.5). Catalysed by succinyl-CoA synthetase alpha subunit: C0638_23335.
5) Succinate <=> Fumarate. Reaction R02164.
6) Fumarate <=> (S)-Malate. (S)-Malate <=> Fumarate + H2O (R01082, EC 4.2.1.2). Catalysed by fumarate hydratase, class II: fumC (C0638_20025).
7) (S)-Malate <=> Oxaloacetate. (S)-Malate + NAD+ <=> Oxaloacetate + NADH + H+ (R00342, EC 1.1.1.37). Catalysed by malate dehydrogenase: mdh (C0638_24800).

## Citrate cycle, first carbon oxidation, oxaloacetate => 2-oxoglutarate (module M00010, complete in this genome)
1) Oxaloacetate + Acetyl-CoA <=> Citrate. Reaction R00351.
2) Citrate <=> Isocitrate. Citrate <=> cis-Aconitate + H2O (R01325, EC 4.2.1.3). Catalysed by aconitate hydratase A / 2-methylisocitrate dehydratase: acnA (C0638_03935). Then: Isocitrate <=> cis-Aconitate + H2O (R01900, EC 4.2.1.3). Catalysed by aconitate hydratase A / 2-methylisocitrate dehydratase: acnA. Alternatively: Citrate <=> Isocitrate (R01324, EC 4.2.1.3). Catalysed by aconitate hydratase A / 2-methylisocitrate dehydratase: acnA.
3) Isocitrate <=> 2-Oxoglutarate. Reaction R01899 then R00268 or R00267 or R00709.

## Assimilatory nitrate reduction, nitrate => ammonia (module M00531, complete in this genome)
1) Nitrate <=> Nitrite. Nitrite + Acceptor + H2O <=> Nitrate + Reduced acceptor (R00798, EC 1.7.99.-). Catalysed by nitrate reductase / nitrite oxidoreductase, beta subunit: narH (C0638_15420); nitrate reductase gamma subunit: narI (C0638_15430).
2) Nitrite <=> Ammonia. Ammonia + 3 NAD+ + 2 H2O <=> Nitrite + 3 NADH + 3 H+ (R00787, EC 1.7.1.4). Catalysed by nitrite reductase [NAD(P)H] small subunit: nirD (C0638_04500), nirD (C0638_17275); nitrite reductase [NAD(P)H] large subunit: C0638_17250. Alternatively: Ammonia + 3 NADP+ + 2 H2O <=> Nitrite + 3 NADPH + 3 H+ (R00789, EC 1.7.1.4). Catalysed by nitrite reductase [NAD(P)H] small subunit: nirD; nitrite reductase [NAD(P)H] large subunit: C0638_17250.

## Glycogen biosynthesis, glucose-1P => glycogen/starch (module M00854, complete in this genome)
1) D-Glucose 1-phosphate <=> UDP-glucose. UTP + D-Glucose 1-phosphate <=> Diphosphate + UDP-glucose (R00289, EC 2.7.7.9). Catalysed by UTP--glucose-1-phosphate uridylyltransferase: galU (C0638_02010), galU (C0638_06095), galU (C0638_10600).
2) UDP-glucose <=> Amylose. Reaction R00292.
3) From the substrate of step 1: D-Glucose 1-phosphate <=> ADP-glucose. ATP + D-Glucose 1-phosphate <=> Diphosphate + ADP-glucose (R00948, EC 2.7.7.27). Catalysed by glucose-1-phosphate adenylyltransferase: glgD (C0638_22445).
4) ADP-glucose <=> Amylose. Reaction R02421.
5) Amylose <=> Starch (R02110, EC 2.4.1.18). Catalysed by 1,4-alpha-glucan branching enzyme: C0638_19690.

## UDP-GlcNAc biosynthesis, prokaryotes, Fru-6P => UDP-GlcNAc (module M00909, complete in this genome)
1) D-Fructose 6-phosphate <=> D-Glucosamine 6-phosphate. L-Glutamine + D-Fructose 6-phosphate <=> L-Glutamate + D-Glucosamine 6-phosphate (R00768, EC 2.6.1.16). Catalysed by glutamine---fructose-6-phosphate transaminase (isomerizing): glmS (C0638_11225).
2) D-Glucosamine 6-phosphate <=> alpha-D-Glucosamine 1-phosphate. Reaction R02060.
3) alpha-D-Glucosamine 1-phosphate <=> N-Acetyl-alpha-D-glucosamine 1-phosphate. Acetyl-CoA + alpha-D-Glucosamine 1-phosphate <=> CoA + N-Acetyl-alpha-D-glucosamine 1-phosphate (R05332, EC 2.3.1.157). Catalysed by bifunctional UDP-N-acetylglucosamine pyrophosphorylase / glucosamine-1-phosphate N-acetyltransferase: glmU (C0638_07565).
4) N-Acetyl-alpha-D-glucosamine 1-phosphate <=> UDP-N-acetyl-alpha-D-glucosamine. UTP + N-Acetyl-alpha-D-glucosamine 1-phosphate <=> Diphosphate + UDP-N-acetyl-alpha-D-glucosamine (R00416, EC 2.7.7.23). Catalysed by bifunctional UDP-N-acetylglucosamine pyrophosphorylase / glucosamine-1-phosphate N-acetyltransferase: glmU.

## Cysteine biosynthesis, serine => cysteine (module M00021, complete in this genome)
1) L-Serine <=> O-Acetyl-L-serine. L-Serine + Acetyl-CoA <=> O-Acetyl-L-serine + CoA (R00586, EC 2.3.1.30). Catalysed by serine O-acetyltransferase: cysE (C0638_10795).
2) O-Acetyl-L-serine + Hydrogen sulfide <=> L-Cysteine. O-Acetyl-L-serine + Hydrogen sulfide <=> L-Cysteine + Acetate (R00897, EC 2.5.1.47). Catalysed by cysteine synthase: cysK (C0638_03215), cysK (C0638_07430).

## Galactose degradation, Leloir pathway, galactose => alpha-D-glucose-1P (module M00632, complete in this genome)
1) D-Galactose <=> alpha-D-Galactose (R10619, EC 5.1.3.3). Catalysed by aldose 1-epimerase: C0638_20010.
2) alpha-D-Galactose <=> alpha-D-Galactose 1-phosphate. ATP + alpha-D-Galactose <=> ADP + alpha-D-Galactose 1-phosphate (R01092, EC 2.7.1.6). Catalysed by galactokinase: C0638_02540.
3) alpha-D-Galactose 1-phosphate + UDP-glucose <=> UDP-alpha-D-galactose + D-Glucose 1-phosphate. Reaction R00955.
4) UDP-alpha-D-galactose <=> UDP-glucose. Reaction R00291.

## Leucine biosynthesis, 2-oxoisovalerate => 2-oxoisocaproate (module M00432, complete in this genome)
1) 3-Methyl-2-oxobutanoic acid + Acetyl-CoA <=> alpha-Isopropylmalate. Reaction R01213.
2) alpha-Isopropylmalate => (2R,3S)-3-Isopropylmalate. alpha-Isopropylmalate <=> 2-Isopropylmaleate + H2O (R03968, EC 4.2.1.33). Catalysed by 3-isopropylmalate/(R)-2-methylmalate dehydratase large subunit: leuC (C0638_18825). Then: (2R,3S)-3-Isopropylmalate <=> 2-Isopropylmaleate + H2O (R04001, EC 4.2.1.33). Catalysed by 3-isopropylmalate/(R)-2-methylmalate dehydratase large subunit: leuC.
3) (2R,3S)-3-Isopropylmalate <=> 4-Methyl-2-oxopentanoate. Reaction R04426 then R01652.

## Phosphatidylethanolamine (PE) biosynthesis, PA => PS => PE (module M00093, complete in this genome)
1) Phosphatidate <=> CDP-diacylglycerol. Reaction R01799.
2) CDP-diacylglycerol <=> Phosphatidylserine. CDP-diacylglycerol + L-Serine <=> CMP + Phosphatidylserine (R01800, EC 2.7.8.8). Catalysed by CDP-diacylglycerol---serine O-phosphatidyltransferase: pssA (C0638_04430), pssA (C0638_10770).
3) Phosphatidylserine <=> Phosphatidylethanolamine. Phosphatidylserine <=> Phosphatidylethanolamine + CO2 (R02055, EC 4.1.1.65). Catalysed by phosphatidylserine decarboxylase: psd (C0638_13235).

## dTDP-L-Rha biosynthesis, Glc-1P => dTDP-L-Rha (module M00793, complete in this genome)
1) D-Glucose 1-phosphate <=> dTDP-glucose. Reaction R02328.
2) dTDP-glucose <=> dTDP-4-oxo-6-deoxy-D-glucose. dTDP-glucose <=> dTDP-4-oxo-6-deoxy-D-glucose + H2O (R06513, EC 4.2.1.46). Catalysed by dTDP-glucose 4,6-dehydratase: rfbB (C0638_10670).
3) dTDP-4-oxo-6-deoxy-D-glucose <=> dTDP-4-dehydro-beta-L-rhamnose (R06514, EC 5.1.3.13). Catalysed by dTDP-4-dehydrorhamnose 3,5-epimerase: rfbC (C0638_10665).
4) dTDP-4-dehydro-beta-L-rhamnose <=> dTDP-L-rhamnose. Reaction R02777.

## Lipoic acid biosynthesis, plants and bacteria, octanoyl-ACP => dihydrolipoyl-E2/H (module M00881, complete in this genome)
1) Octanoyl-[acp] <=> [Lipoyl-carrier protein E2]-N6-octanoyl-L-lysine. Reaction R12427.
2) [Lipoyl-carrier protein E2]-N6-octanoyl-L-lysine <=> Enzyme N6-(dihydrolipoyl)lysine. [Lipoyl-carrier protein E2]-N6-octanoyl-L-lysine + [Fe-S] cluster scaffold protein carrying a [4Fe-4S]2+ cluster + 2 S-Adenosyl-L-methionine + 2 Reduced [2Fe-2S] ferredoxin + 8 H+ <=> Enzyme N6-(dihydrolipoyl)lysine + [Fe-S] cluster scaffold protein + 2 Hydrogen sulfide + 4 Fe2+ + 2 L-Methionine + 2 5'-Deoxyadenosine + 2 Oxidized [2Fe-2S] ferredoxin (R12423, EC 2.8.1.8). Catalysed by lipoyl synthase: lipA (C0638_12795).
3) From the substrate of step 1: Octanoyl-[acp] <=> [Glycine cleavage system H]-N6-octanoyl-L-lysine. Reaction R12428.
4) [Glycine cleavage system H]-N6-octanoyl-L-lysine <=> Dihydrolipoylprotein. [Glycine cleavage system H]-N6-octanoyl-L-lysine + [Fe-S] cluster scaffold protein carrying a [4Fe-4S]2+ cluster + 2 S-Adenosyl-L-methionine + 2 Reduced [2Fe-2S] ferredoxin + 8 H+ <=> Dihydrolipoylprotein + [Fe-S] cluster scaffold protein + 2 Hydrogen sulfide + 4 Fe2+ + 2 L-Methionine + 2 5'-Deoxyadenosine + 2 Oxidized [2Fe-2S] ferredoxin (R12424, EC 2.8.1.8). Catalysed by lipoyl synthase: lipA.

## Thiamine salvage pathway, HMP/HET => TMP (module M00899, complete in this genome)
1) 5-(2-Hydroxyethyl)-4-methylthiazole <=> 4-Methyl-5-(2-phosphooxyethyl)thiazole. Reaction R04448.
2) New starting compound: 4-Amino-5-hydroxymethyl-2-methylpyrimidine <=> 4-Amino-2-methyl-5-(phosphooxymethyl)pyrimidine. ATP + 4-Amino-5-hydroxymethyl-2-methylpyrimidine <=> ADP + 4-Amino-2-methyl-5-(phosphooxymethyl)pyrimidine (R03471, EC 2.7.1.49). Catalysed by hydroxymethylpyrimidine/phosphomethylpyrimidine kinase: thiD (C0638_13760).
3) 4-Amino-2-methyl-5-(phosphooxymethyl)pyrimidine <=> 4-Amino-5-hydroxymethyl-2-methylpyrimidine diphosphate. ATP + 4-Amino-2-methyl-5-(phosphooxymethyl)pyrimidine <=> ADP + 4-Amino-5-hydroxymethyl-2-methylpyrimidine diphosphate (R04509, EC 2.7.4.7). Catalysed by hydroxymethylpyrimidine/phosphomethylpyrimidine kinase: thiD.
4) 4-Amino-5-hydroxymethyl-2-methylpyrimidine diphosphate + 4-Methyl-5-(2-phosphooxyethyl)thiazole <=> Thiamin monophosphate. Reaction R03223.

## Tetrahydrofolate biosynthesis, GTP => THF (module M00126, partly present)
1) GTP <=> Formamidopyrimidine nucleoside triphosphate. Reaction R00428 (folE), as in step 1 of module M00988.
2) Formamidopyrimidine nucleoside triphosphate <=> 2,5-Diaminopyrimidine nucleoside triphosphate. Reaction R05046 (folE), as in step 2 of module M00988.
3) 2,5-Diaminopyrimidine nucleoside triphosphate <=> 2,5-Diamino-6-(5'-triphosphoryl-3',4'-trihydroxy-2'-oxopentyl)-amino-4-oxopyrimidine. Reaction R05048 (folE), as in step 3 of module M00988.
4) 2,5-Diamino-6-(5'-triphosphoryl-3',4'-trihydroxy-2'-oxopentyl)-amino-4-oxopyrimidine <=> 7,8-Dihydroneopterin 3'-triphosphate. Reaction R04639 (folE), as in step 4 of module M00988.
5) 7,8-Dihydroneopterin 3'-triphosphate <=> Dihydroneopterin phosphate. Reaction R04638.
6) Dihydroneopterin phosphate <=> 7,8-Dihydroneopterin. Reaction R04621.
- Alternative to steps 5-6: 7,8-Dihydroneopterin 3'-triphosphate <=> 7,8-Dihydroneopterin. 7,8-Dihydroneopterin 3'-triphosphate + 3 H2O <=> 7,8-Dihydroneopterin + 3 Orthophosphate (R04620, EC 3.1.3.1). Catalysed by alkaline phosphatase: C0638_00900, C0638_18770.
7) 7,8-Dihydroneopterin <=> 6-(Hydroxymethyl)-7,8-dihydropterin. 7,8-Dihydroneopterin <=> Glycolaldehyde + 6-(Hydroxymethyl)-7,8-dihydropterin (R03504, EC 4.1.2.25). Catalysed by 7,8-dihydroneopterin aldolase/epimerase/oxygenase: folB (C0638_07405).
8) 6-(Hydroxymethyl)-7,8-dihydropterin <=> 6-Hydroxymethyl-7,8-dihydropterin diphosphate. ATP + 6-(Hydroxymethyl)-7,8-dihydropterin <=> AMP + 6-Hydroxymethyl-7,8-dihydropterin diphosphate (R03503, EC 2.7.6.3). Catalysed by 2-amino-4-hydroxy-6-hydroxymethyldihydropteridine diphosphokinase: folK (C0638_07400).
9) From the product of step 7: 6-(Hydroxymethyl)-7,8-dihydropterin <=> Dihydropteroate. 6-(Hydroxymethyl)-7,8-dihydropterin + 4-Aminobenzoate <=> Dihydropteroate + H2O (R03066, EC 2.5.1.15). Catalysed by dihydropteroate synthase: folP (C0638_07410).
10) From the product of step 8: 6-Hydroxymethyl-7,8-dihydropterin diphosphate <=> Dihydropteroate. 6-Hydroxymethyl-7,8-dihydropterin diphosphate + 4-Aminobenzoate <=> Diphosphate + Dihydropteroate (R03067, EC 2.5.1.15). Catalysed by dihydropteroate synthase: folP.
11) Dihydropteroate <=> Dihydrofolate. Reaction R02237.
12) Dihydrofolate <=> Tetrahydrofolate. Reaction R00936 or R00939.

## Thiamine biosynthesis, prokaryotes, AIR (+ DXP/glycine) => TMP/TPP (module M00895, partly present)
1) Sulfur-carrier protein <=> Adenylyl-[sulfur-carrier protein]. Sulfur-carrier protein + ATP <=> Adenylyl-[sulfur-carrier protein] + Diphosphate (R07459, EC 2.7.7.73). Catalysed by sulfur carrier protein ThiS adenylyltransferase: C0638_19500.
2) Adenylyl-[sulfur-carrier protein] <=> Thiocarboxy-[sulfur-carrier protein]. [Enzyme]-S-sulfanylcysteine + Adenylyl-[sulfur-carrier protein] + Reduced acceptor <=> AMP + Thiocarboxy-[sulfur-carrier protein] + [Enzyme]-cysteine + Acceptor (R07461, EC 2.8.1.4). Catalysed by tRNA uracil 4-sulfurtransferase: C0638_16640.
3) New starting compound: Glycine <=> Iminoglycine. Glycine + Oxygen <=> Iminoglycine + Hydrogen peroxide (R07463, EC 1.4.3.19). Catalysed by glycine oxidase: thiO (C0638_19485).
4) 1-Deoxy-D-xylulose 5-phosphate + Iminoglycine + Thiocarboxy-[sulfur-carrier protein] <=> 2-[(2R,5Z)-2-Carboxy-4-methylthiazol-5(2H)-ylidene]ethyl phosphate. Reaction R10247.
5) 2-[(2R,5Z)-2-Carboxy-4-methylthiazol-5(2H)-ylidene]ethyl phosphate <=> 2-(2-Carboxy-4-methylthiazol-5-yl)ethyl phosphate. Reaction R09977.
6) New starting compound: Aminoimidazole ribotide <=> 4-Amino-2-methyl-5-(phosphooxymethyl)pyrimidine. Aminoimidazole ribotide + S-Adenosyl-L-methionine <=> 4-Amino-2-methyl-5-(phosphooxymethyl)pyrimidine + 5'-Deoxyadenosine + L-Methionine + Formate + CO (R03472, EC 4.1.99.17). Catalysed by phosphomethylpyrimidine synthase: C0638_03955.
7) 4-Amino-2-methyl-5-(phosphooxymethyl)pyrimidine <=> 4-Amino-5-hydroxymethyl-2-methylpyrimidine diphosphate. Reaction R04509 (thiD), as in step 3 of module M00899.
8) 4-Amino-5-hydroxymethyl-2-methylpyrimidine diphosphate + 2-(2-Carboxy-4-methylthiazol-5-yl)ethyl phosphate <=> Thiamin monophosphate. Reaction R10712.
9) Thiamin monophosphate <=> Thiamin diphosphate. Reaction R00617.

## Fatty acid biosynthesis, initiation (module M00082, partly present)
1) Acetyl-CoA <=> Malonyl-CoA. ATP + Acetyl-CoA + HCO3- <=> ADP + Orthophosphate + Malonyl-CoA (R00742, EC 6.4.1.2). Catalysed by acetyl-CoA carboxylase, biotin carboxylase subunit: accC (C0638_17955); acetyl-CoA carboxylase carboxyl transferase subunit alpha: C0638_24865; acetyl-CoA carboxylase biotin carboxyl carrier protein: accB (C0638_17950).
2) Malonyl-CoA <=> Malonyl-[acyl-carrier protein]. Malonyl-CoA + Acyl-carrier protein <=> CoA + Malonyl-[acyl-carrier protein] (R01626, EC 2.3.1.39). Catalysed by [acyl-carrier-protein] S-malonyltransferase: fabD (C0638_03025), fabD (C0638_20610), fabD (C0638_23480).
3) From the substrate of step 1: Acetyl-CoA <=> Acetyl-[acyl-carrier protein]. Reaction R01624.
4) Acetyl-[acyl-carrier protein] + Malonyl-[acyl-carrier protein] <=> Acetoacetyl-[acp]. Reaction R04355 (fabF), as in step 1 of module M00083.
- Alternative to steps 3-4: Acetyl-CoA + Malonyl-[acyl-carrier protein] <=> Acetoacetyl-[acp]. Acetyl-CoA + Malonyl-[acyl-carrier protein] <=> Acetoacetyl-[acp] + CoA + CO2 (R10707, EC 2.3.1.180). Catalysed by 3-oxoacyl-[acyl-carrier-protein] synthase III: C0638_03745.

## Urea cycle (module M00029, partly present)
1) Ammonia <=> Carbamoyl phosphate. Reaction R00149.
